AGORA 1.03 Aeromonas veronii B565: Transport, extracellular (part 2 of 2)
Organism: Aeromonas veronii B565
182 reactions and 164 genes.

- ATP [cytosol] + Glycylproline [extracellular space] + H2O [cytosol] -> ADP [cytosol] + Glycylproline [cytosol] + H+ [cytosol] + phosphate [cytosol]. Glycyl-L-proline transport via ABC system, encoded by (g.3886.peg.2953 or g.3886.peg.582) or (g.3886.peg.234 or g.3886.peg.2395) or (g.3886.peg.66 or g.3886.peg.2089) or (g.3886.peg.389 or g.3886.peg.2855) or (g.3886.peg.2145 or g.3886.peg.1211 or g.3886.peg.944 or g.3886.peg.1548 or g.3886.peg.1622).
- ATP [cytosol] + Glycyl-L-tyrosine [extracellular space] + H2O [cytosol] -> ADP [cytosol] + Glycyl-L-tyrosine [cytosol] + H+ [cytosol] + phosphate [cytosol]. Glycyl-L-tyrosine transport via ABC system, encoded by (g.3886.peg.2953 or g.3886.peg.582) or (g.3886.peg.2395 or g.3886.peg.234) or (g.3886.peg.66 or g.3886.peg.2089) or (g.3886.peg.2855 or g.3886.peg.389) or (g.3886.peg.944 or g.3886.peg.1211 or g.3886.peg.2145 or g.3886.peg.1622 or g.3886.peg.1548).
- Glycine [extracellular space] + H+ [extracellular space] <-> Glycine [cytosol] + H+ [cytosol]. Glycine Reversible Transport via Proton Symport, no gene assigned.
- Reduced glutathione [extracellular space] -> Reduced glutathione [cytosol]. glutathione transport, no gene assigned.
- Guanine [extracellular space] + H+ [extracellular space] -> Guanine [cytosol] + H+ [cytosol]. guanine transport in via proton symport, no gene assigned.
- H2O [extracellular space] <-> H2O [cytosol]. H2O Transport via Diffusion, encoded by unknown gene.
- Hydrogen sulfide [extracellular space] <-> Hydrogen sulfide [cytosol]. h2s transport (diffusion), no gene assigned.
- H+ [extracellular space] + Hexadecanoate (n-C16:0) [extracellular space] -> H+ [cytosol] + Hexadecanoate (n-C16:0) [cytosol]. Hexadecanoate transport via proton symport, encoded by g.3886.peg.1325.
- ATP [cytosol] + H2O [cytosol] + Hg2+ [cytosol] -> ADP [cytosol] + H+ [cytosol] + Hg2+ [extracellular space] + phosphate [cytosol]. Mercury (Hg+2) ABC transporter, encoded by g.3886.peg.3423 or g.3886.peg.2383.
- H+ [cytosol] + histamium [cytosol] -> H+ [extracellular space] + histamium [extracellular space]. Histamine transport out via proton symport, no gene assigned.
- ATP [cytosol] + H2O [cytosol] + L-histidine [extracellular space] -> ADP [cytosol] + H+ [cytosol] + L-histidine [cytosol] + phosphate [cytosol]. L-histidine transport via ABC system (EC 3.6.3.21), encoded by g.3886.peg.423.
- Hypoxanthine [extracellular space] <-> Hypoxanthine [cytosol]. Hypoxanthine Transport, encoded by g.3886.peg.2169.
- ATP [cytosol] + H2O [cytosol] + L-isoleucine [extracellular space] -> ADP [cytosol] + H+ [cytosol] + L-isoleucine [cytosol] + phosphate [cytosol]. L-isoleucine transport via ABC system, encoded by g.3886.peg.3442 or g.3886.peg.3178 or g.3886.peg.3984 or g.3886.peg.3004.
- H+ [extracellular space] + L-isoleucine [extracellular space] <-> H+ [cytosol] + L-isoleucine [cytosol]. L-isoleucine reversible transport via proton symport, encoded by g.3886.peg.3274 or g.3886.peg.3400.
- H+ [extracellular space] + indole-3-acetate [extracellular space] <-> H+ [cytosol] + indole-3-acetate [cytosol]. Indole-3-acetate transport in via proton symport reversible, no gene assigned.
- H+ [extracellular space] + Indole [extracellular space] <-> H+ [cytosol] + Indole [cytosol]. Indole transport via proton symport, reversible, no gene assigned.
- ATP [cytosol] + H2O [cytosol] + L-leucine [extracellular space] -> ADP [cytosol] + H+ [cytosol] + L-leucine [cytosol] + phosphate [cytosol]. L-leucine transport via ABC system, encoded by g.3886.peg.3442 or g.3886.peg.3178 or g.3886.peg.3984 or g.3886.peg.3004 or g.3886.peg.3236.
- H+ [extracellular space] + L-leucine [extracellular space] <-> H+ [cytosol] + L-leucine [cytosol]. L-leucine reversible transport via proton symport, encoded by g.3886.peg.3400 or g.3886.peg.3274.
- ATP [cytosol] + H2O [cytosol] + Maltohexaose [extracellular space] -> ADP [cytosol] + H+ [cytosol] + Maltohexaose [cytosol] + phosphate [cytosol]. maltohexaose transport via ABC system, encoded by (g.3886.peg.1670 or g.3886.peg.2394) or g.3886.peg.397 or g.3886.peg.212 or g.3886.peg.75 or g.3886.peg.116.
- ATP [cytosol] + H2O [cytosol] + maltotriose [extracellular space] -> ADP [cytosol] + H+ [cytosol] + maltotriose [cytosol] + phosphate [cytosol]. Maltotriose transport via ABC system (EC 3.6.3), encoded by (g.3886.peg.2394 or g.3886.peg.1670) or (g.3886.peg.397 and g.3886.peg.75 and g.3886.peg.212 and g.3886.peg.116).
- ATP [cytosol] + H2O [cytosol] + Maltose [extracellular space] -> ADP [cytosol] + H+ [cytosol] + Maltose [cytosol] + phosphate [cytosol]. maltose transport via ABC system (EC 3.6.3.19), encoded by (g.3886.peg.2394 or g.3886.peg.1670) or g.3886.peg.75 or (g.3886.peg.116 and g.3886.peg.212 and g.3886.peg.397).
- Maltose [extracellular space] + Phosphoenolpyruvate [cytosol] -> Maltose 6-phosphate [cytosol] + pyruvate [cytosol]. maltose transport via PEP:Pyr PTS, encoded by (g.3886.peg.2394 or g.3886.peg.1670) or ((g.3886.peg.960 or g.3886.peg.3679) and g.3886.peg.2741 and (g.3886.peg.960 or g.3886.peg.3679) and g.3886.peg.2493).
- D-Mannose 6-phosphate [extracellular space] + 2 phosphate [cytosol] -> D-Mannose 6-phosphate [cytosol] + 2 phosphate [extracellular space]. Mannose-6-phosphate transport via phosphate antiport, encoded by g.3886.peg.695.
- ATP [cytosol] + H2O [cytosol] + D-Mannose [extracellular space] -> ADP [cytosol] + H+ [cytosol] + D-Mannose [cytosol] + phosphate [cytosol]. mannose transport via ABC transporter, no gene assigned.
- D-Mannose [extracellular space] + Phosphoenolpyruvate [cytosol] -> D-Mannose 6-phosphate [cytosol] + pyruvate [cytosol]. D-mannose transport via PEP:Pyr PTS, encoded by unknown gene and g.3886.peg.2493 and g.3886.peg.2741 and unknown genes.
- ATP [cytosol] + H2O [cytosol] + L-methionyl-L-alanine [extracellular space] -> ADP [cytosol] + H+ [cytosol] + L-methionyl-L-alanine [cytosol] + phosphate [cytosol]. L-methionyl-L-alanine transport via ABC system, encoded by (g.3886.peg.582 or g.3886.peg.2953) or (g.3886.peg.234 or g.3886.peg.2395) or (g.3886.peg.66 or g.3886.peg.2089) or (g.3886.peg.2855 or g.3886.peg.389) or (g.3886.peg.1548 or g.3886.peg.1622 or g.3886.peg.2145 or g.3886.peg.1211 or g.3886.peg.944).
- ATP [cytosol] + H2O [cytosol] + D-Methionine [extracellular space] -> ADP [cytosol] + H+ [cytosol] + D-Methionine [cytosol] + phosphate [cytosol]. D-methionine transport via ABC system, encoded by g.3886.peg.2525 and (g.3886.peg.2949 or g.3886.peg.412) and unknown gene.
- ATP [cytosol] + H2O [cytosol] + L-Methionine Sulfoxide [extracellular space] -> ADP [cytosol] + H+ [cytosol] + L-Methionine Sulfoxide [cytosol] + phosphate [cytosol]. L-methionine S-oxide transport via ABC system, encoded by unknown gene and (g.3886.peg.412 or g.3886.peg.2949) and g.3886.peg.2525.
- L-Methionine Sulfoxide + Reduced thioredoxin <-> H2O + L-methionine + Oxidized thioredoxin in the cytosol. L-methionine-S-oxide reductase, reversible, encoded by g.3886.peg.466.
- ATP [cytosol] + H2O [cytosol] + L-methionine-R-sulfoxide [extracellular space] -> ADP [cytosol] + H+ [cytosol] + L-methionine-R-sulfoxide [cytosol] + phosphate [cytosol]. L-methionine R-oxide transport via ABC system, encoded by g.3886.peg.2525 and unknown gene and (g.3886.peg.2949 or g.3886.peg.412).
- ATP [cytosol] + H2O [cytosol] + L-methionine [extracellular space] -> ADP [cytosol] + H+ [cytosol] + L-methionine [cytosol] + phosphate [cytosol]. L-methionine transport via ABC system, encoded by (g.3886.peg.412 or g.3886.peg.2949) and unknown gene and g.3886.peg.2525.
- D-Mannitol [extracellular space] + Phosphoenolpyruvate [cytosol] -> D-Mannitol 1-phosphate [cytosol] + pyruvate [cytosol]. mannitol transport via PEP:Pyr PTS, encoded by g.3886.peg.3751 and g.3886.peg.3751 and g.3886.peg.3751 and g.3886.peg.2741 and g.3886.peg.2493.
- H+ [extracellular space] + Mn2+ [extracellular space] -> H+ [cytosol] + Mn2+ [cytosol]. manganese transport in via proton symport, encoded by g.3886.peg.2927.
- H+ [cytosol] + Nicotinate [cytosol] <-> H+ [extracellular space] + Nicotinate [extracellular space]. Nicotinic acid transport by proton symport reversible, no gene assigned.
- H+ [extracellular space] + Sodium [cytosol] <-> H+ [cytosol] + Sodium [extracellular space]. Sodium Proton Antiporter (H:Na Is 1:1), encoded by g.3886.peg.3629 or g.3886.peg.2036 or (g.3886.peg.2498 or g.3886.peg.1921 or g.3886.peg.2216) or (unknown gene and (g.3886.peg.1921 or g.3886.peg.2498 or g.3886.peg.2216)).
- Ammonium [extracellular space] <-> Ammonium [cytosol]. Transport of Ammonium ion, encoded by g.3886.peg.3727.
- NMN [extracellular space] -> NMN [cytosol]. NMN permease, encoded by g.3886.peg.843.
- H+ [extracellular space] + Nitrite [extracellular space] -> H+ [cytosol] + Nitrite [cytosol]. nitrite transport in via proton symport, irreversible, encoded by 998088.4.peg.91.
- O2 [extracellular space] <-> O2 [cytosol]. O2 Transport (Diffusion), encoded by unknown gene.
- H+ [extracellular space] + octadecanoate (n-C18:0) [extracellular space] -> H+ [cytosol] + octadecanoate (n-C18:0) [cytosol]. Octadecanoate transport via proton symport, encoded by g.3886.peg.1325.
- ATP [cytosol] + H2O [cytosol] + Lead [cytosol] -> ADP [cytosol] + H+ [cytosol] + Lead [extracellular space] + phosphate [cytosol]. Lead (Pb+2) ABC transporter, encoded by g.3886.peg.2383 or g.3886.peg.3423.
- H+ [extracellular space] + L-phenylalanine [extracellular space] <-> H+ [cytosol] + L-phenylalanine [cytosol]. L-phenylalanine reversible transport via proton symport, encoded by g.3886.peg.14 and unknown gene.
- ATP [cytosol] + H2O [cytosol] + phosphate [extracellular space] -> ADP [cytosol] + H+ [cytosol] + 2 phosphate [cytosol]. phosphate transport via ABC system (EC 3.6.3.27), encoded by g.3886.peg.1587 and g.3886.peg.2654 and g.3886.peg.1722 and g.3886.peg.1370.
- H+ [extracellular space] + phosphate [extracellular space] <-> H+ [cytosol] + phosphate [cytosol]. Transport of Orthophosphate, encoded by g.3886.peg.2814 or g.3886.peg.1157.
- 3 Sodium [extracellular space] + phosphate [extracellular space] -> 3 Sodium [cytosol] + phosphate [cytosol]. PIt7ir, encoded by g.3886.peg.2599.
- Sodium [extracellular space] + (R)-Pantothenate [extracellular space] -> Sodium [cytosol] + (R)-Pantothenate [cytosol]. Pantothenate sodium symporter, encoded by g.3886.peg.2653.
- H+ [cytosol] + Diphosphate [cytosol] -> H+ [extracellular space] + Diphosphate [extracellular space]. Diphosphate export via proton symport, encoded by g.3886.peg.2814 or g.3886.peg.1157.
- H+ [extracellular space] + Phenylpropanoate [extracellular space] <-> H+ [cytosol] + Phenylpropanoate [cytosol]. 3-phenylpropionate transport via proton symport, reversible, encoded by g.3886.peg.3120.
- L-proline [extracellular space] <-> L-proline [cytosol]. Transport of Proline via Pat4, encoded by g.3886.peg.2715.
- H+ [extracellular space] + L-proline [extracellular space] -> H+ [cytosol] + L-proline [cytosol]. L proline transport in via proton symport, encoded by g.3886.peg.2715.
- Sodium [extracellular space] + L-proline [extracellular space] -> Sodium [cytosol] + L-proline [cytosol]. Na+/Proline-L Symporter, encoded by g.3886.peg.3946.
- ATP [cytosol] + H2O [cytosol] + Putrescine [extracellular space] -> ADP [cytosol] + H+ [cytosol] + phosphate [cytosol] + Putrescine [cytosol]. Putrescine-ABC transport (EC 3.6.3.31), encoded by g.3886.peg.539 and (g.3886.peg.381 or g.3886.peg.1154) and (g.3886.peg.873 or g.3886.peg.1557) and (g.3886.peg.1066 or g.3886.peg.463) and g.3886.peg.93 and g.3886.peg.428 and (g.3886.peg.993 or g.3886.peg.1883).
- H+ [extracellular space] + Putrescine [extracellular space] -> H+ [cytosol] + Putrescine [cytosol]. putrescine transport in via proton symport, encoded by g.3886.peg.3341.
- ATP [cytosol] + H2O [cytosol] + Pyridoxamine [extracellular space] -> ADP [cytosol] + H+ [cytosol] + phosphate [cytosol] + Pyridoxamine [cytosol]. Pyridoxamine transport via ECF transporter, no gene assigned.
- ATP [cytosol] + H2O [cytosol] + Pyridoxine [extracellular space] -> ADP [cytosol] + H+ [cytosol] + phosphate [cytosol] + Pyridoxine [cytosol]. Pyridoxine transport via ECF transporter, no gene assigned.
- ATP [cytosol] + H2O [cytosol] + Pyridoxal [extracellular space] -> ADP [cytosol] + H+ [cytosol] + phosphate [cytosol] + Pyridoxal [cytosol]. Pyridoxal transport via ECF transporter, no gene assigned.
- Phosphoenolpyruvate [cytosol] + Salicin [extracellular space] -> pyruvate [cytosol] + Salicin 6-phosphate [cytosol]. salicin transport via PEP:Pyr PTS, encoded by unknown gene and g.3886.peg.2493 and g.3886.peg.2741 and unknown genes.
- Phosphoenolpyruvate [cytosol] + D-glucitol [extracellular space] -> pyruvate [cytosol] + D-Sorbitol 6-phosphate [cytosol]. D sorbitol transport via PEPPyr PTS, encoded by unknown gene and g.3886.peg.2741 and unknown gene and g.3886.peg.2493 and unknown gene.
- H+ [extracellular space] + L-serine [extracellular space] <-> H+ [cytosol] + L-serine [cytosol]. L-serine reversible transport via proton symport, encoded by g.3886.peg.2946 or g.3886.peg.3709 or g.3886.peg.2766 or g.3886.peg.628 or g.3886.peg.1663.
- H+ [extracellular space] + sulfate [extracellular space] <-> H+ [cytosol] + sulfate [cytosol]. sulfate transport in via proton symport, no gene assigned.
- ATP [cytosol] + H2O [cytosol] + Spermidine [extracellular space] -> ADP [cytosol] + H+ [cytosol] + phosphate [cytosol] + Spermidine [cytosol]. spermidine transport via ABC system (EC 3.6.3.31), encoded by g.3886.peg.539 and (g.3886.peg.873 or g.3886.peg.1557) and (g.3886.peg.381 or g.3886.peg.1154) and (g.3886.peg.993 or g.3886.peg.1883) and (g.3886.peg.1066 or g.3886.peg.463) and g.3886.peg.428 and g.3886.peg.93.
- H+ [cytosol] + serotonin(1+) [cytosol] -> H+ [extracellular space] + serotonin(1+) [extracellular space]. Dopamine transport out via proton symport, no gene assigned.
- Phosphoenolpyruvate [cytosol] + Sucrose [extracellular space] -> pyruvate [cytosol] + Sucrose 6-phosphate [cytosol]. sucrose transport via PEP:Pyr PTS, encoded by g.3886.peg.1368 and g.3886.peg.1368 and g.3886.peg.2493 and g.3886.peg.2741.
- ATP [cytosol] + H2O [cytosol] + sulfate [extracellular space] -> ADP [cytosol] + H+ [cytosol] + phosphate [cytosol] + sulfate [cytosol]. sulfate transport via ABC system (EC 3.6.3.25), encoded by g.3886.peg.2276.
- ATP [cytosol] + H2O [cytosol] + Thiamin [extracellular space] -> ADP [cytosol] + H+ [cytosol] + phosphate [cytosol] + Thiamin [cytosol]. thiamine transport via ABC system, encoded by g.3886.peg.2558 and (g.3886.peg.2664 or g.3886.peg.1323) and g.3886.peg.2524.
- H+ [extracellular space] + L-threonine [extracellular space] <-> H+ [cytosol] + L-threonine [cytosol]. L-threonine reversible transport via proton symport, encoded by g.3886.peg.635.
- Phosphoenolpyruvate [cytosol] + Trehalose [extracellular space] -> pyruvate [cytosol] + alpha,alpha-Trehalose 6-phosphate [cytosol]. trehalose transport via PEP:Pyr PTS (EC 2.7.1.69), encoded by g.3886.peg.2765 and g.3886.peg.2765 and g.3886.peg.2493 and g.3886.peg.2741.
- H+ [extracellular space] + L-tryptophan [extracellular space] <-> H+ [cytosol] + L-tryptophan [cytosol]. L-tryptophan reversible transport via proton symport, encoded by g.3886.peg.402 or g.3886.peg.14.
- H+ [cytosol] + tryptaminium [cytosol] -> H+ [extracellular space] + tryptaminium [extracellular space]. Tryptamine transport out via proton symport, no gene assigned.
- H+ [extracellular space] + tetradecanoate (n-C14:0) [extracellular space] -> H+ [cytosol] + tetradecanoate (n-C14:0) [cytosol]. Tetradecanoate transport via proton symport, encoded by g.3886.peg.1325.
- H+ [extracellular space] + tyraminium [extracellular space] <-> H+ [cytosol] + tyraminium [cytosol]. Tyramine transport in via proton symport reversible, no gene assigned.
- H+ [extracellular space] + L-tyrosine [extracellular space] <-> H+ [cytosol] + L-tyrosine [cytosol]. L-tyrosine reversible transport via proton symport, encoded by g.3886.peg.14 or g.3886.peg.1631.
- H+ [extracellular space] + uracil [extracellular space] -> H+ [cytosol] + uracil [cytosol]. uracil transport in via proton symport, encoded by g.3886.peg.757.
- ATP [cytosol] + H2O [cytosol] + L-valine [extracellular space] -> ADP [cytosol] + H+ [cytosol] + phosphate [cytosol] + L-valine [cytosol]. L-valine transport via ABC system, encoded by g.3886.peg.3442 or g.3886.peg.3178 or g.3886.peg.3984 or g.3886.peg.3004.
- H+ [extracellular space] + L-valine [extracellular space] <-> H+ [cytosol] + L-valine [cytosol]. L-valine reversible transport via proton symport, encoded by g.3886.peg.3400 or g.3886.peg.3274.
- H+ [extracellular space] + Xanthine [extracellular space] -> H+ [cytosol] + Xanthine [cytosol]. xanthine transport in via proton symport, encoded by g.3886.peg.164 or g.3886.peg.2880.
- L-glutamate(1-) [extracellular space] + Sodium [extracellular space] -> L-glutamate(1-) [cytosol] + Sodium [cytosol]. Major Facilitator (Mfs) Tcdb:2.A.18.6.3, encoded by g.3886.peg.3569 or g.3886.peg.2208 or g.3886.peg.374 or g.3886.peg.3959.
- Chloride [extracellular space] <-> Chloride [cytosol]. Major Facilitator(MFS) TCDB:2.A.1.14.6, encoded by unknown gene.
- L-aspartate(1-) [extracellular space] + 2 H+ [extracellular space] <-> L-aspartate(1-) [cytosol] + 2 H+ [cytosol]. Aspartate transport via proton symport (2 H), encoded by g.3886.peg.372.
- L-aspartate(1-) [cytosol] -> L-aspartate(1-) [extracellular space]. Diffusion of Aspartate into Blood, no gene assigned.
- L-aspartate(1-) [extracellular space] + 3 H+ [extracellular space] -> L-aspartate(1-) [cytosol] + 3 H+ [cytosol]. L-asparate transport via proton symport (3 H), encoded by g.3886.peg.2045 and unknown gene.
- 1,5-Diaminopentane [cytosol] + H+ [extracellular space] + L-lysinium(1+) [extracellular space] <-> 1,5-Diaminopentane [extracellular space] + H+ [cytosol] + L-lysinium(1+) [cytosol]. Lysine/Cadaverine antiporter, encoded by g.3886.peg.2660.
- H+ [extracellular space] + L-lysinium(1+) [cytosol] <-> H+ [cytosol] + L-lysinium(1+) [extracellular space]. L-lysine transport out via proton antiport reversible, encoded by g.3886.peg.3530 or g.3886.peg.3936.
- ATP [cytosol] + H2O [cytosol] + L-lysinium(1+) [extracellular space] -> ADP [cytosol] + H+ [cytosol] + L-lysinium(1+) [cytosol] + phosphate [cytosol]. L-lysine transport via ABC system (EC 3.6.3.21), encoded by g.3886.peg.848 or g.3886.peg.531.
- ATP [cytosol] + Cu2+ [extracellular space] + H2O [cytosol] -> ADP [cytosol] + Cu2+ [cytosol] + H+ [cytosol] + phosphate [cytosol]. Copper transport via ABC system (EC 3.6.3.4), encoded by g.3886.peg.1729 or g.3886.peg.2383 or g.3886.peg.3423.
- ATP [cytosol] + Cu2+ [cytosol] + H2O [cytosol] -> ADP [cytosol] + Cu2+ [extracellular space] + H+ [cytosol] + phosphate [cytosol]. Copper export via ATPase (EC 3.6.3, 3.6.3.4), encoded by g.3886.peg.1729 or g.3886.peg.2383 or g.3886.peg.3423.
- Fumarate [cytosol] <-> Fumarate [extracellular space]. Fumarate transport via diffusion, encoded by g.3886.peg.95.
- Fumarate [extracellular space] + 2 H+ [extracellular space] -> Fumarate [cytosol] + 2 H+ [cytosol]. Fumarate transport via proton symport (2 H), encoded by g.3886.peg.372.
- ATP [cytosol] + H2O [cytosol] + magnesium [extracellular space] -> ADP [cytosol] + H+ [cytosol] + magnesium [cytosol] + phosphate [cytosol]. magnesium transport via ABC system (EC 3.6.3.2), encoded by unknown gene.
- magnesium [cytosol] <-> magnesium [extracellular space]. magnesium transport in/out via permease (no H+), encoded by g.3886.peg.3856 or (g.3886.peg.1602 or g.3886.peg.3880).
- propionate [cytosol] -> propionate [extracellular space]. propionate transporter, irreversible, no gene assigned.
- H+ [extracellular space] + propionate [extracellular space] -> H+ [cytosol] + propionate [cytosol]. propionate transport in via proton symport irreversible, no gene assigned.
- H+ [cytosol] + propionate [cytosol] <-> H+ [extracellular space] + propionate [extracellular space]. Propionate transport via proton symport reversible, no gene assigned.
- ATP [cytosol] + H2O [cytosol] + D-ribose [cytosol] -> ADP [cytosol] + H+ [cytosol] + phosphate [cytosol] + D-ribose [extracellular space]. D-ribose transport out via ABC system, encoded by g.3886.peg.1746 and g.3886.peg.1339 and g.3886.peg.1451 and g.3886.peg.1347.
- ATP [cytosol] + H2O [cytosol] + D-ribose [extracellular space] -> ADP [cytosol] + H+ [cytosol] + phosphate [cytosol] + D-ribose [cytosol]. D-ribose transport via ABC system (EC 3.6.3.17), encoded by g.3886.peg.1746 and g.3886.peg.1339 and g.3886.peg.1451 and g.3886.peg.1347.
- Succinate [cytosol] <-> Succinate [extracellular space]. Succinate transport via diffusion, no gene assigned.
- 2 H+ [extracellular space] + Succinate [extracellular space] -> 2 H+ [cytosol] + Succinate [cytosol]. succinate transport via proton symport (2 H), encoded by g.3886.peg.372.
- 3 H+ [extracellular space] + Succinate [extracellular space] -> 3 H+ [cytosol] + Succinate [cytosol]. Succintate transport via proton symport (3 H), encoded by unknown gene and g.3886.peg.2045.